AGORA2 Streptococcus pneumoniae GA13338: Tyrosine metabolism
Organism: Streptococcus pneumoniae GA13338
3 reactions and 4 genes.

1. prephenate dehydrogenase (PPND), EC 1.3.1.12
   Nicotinamide adenine dinucleotide + Prephenate => 3-(4-hydroxyphenyl)pyruvate + Carbon dioxide + Nicotinamide adenine dinucleotide - reduced  (cytosol)
   Genes: 760769.3.1334_15.peg

2. Tyrosine Transaminase (TYRTA), EC 2.6.1.1, 2.6.1.5, 2.6.1.57, 2.6.1.9
   2-Oxoglutarate + L-tyrosine <=> 3-(4-hydroxyphenyl)pyruvate + L-glutamate  (cytosol)
   Genes: 760769.3.1513_21.peg or 760769.3.24_18.peg

3. PrephenateNADP+ oxidoreductase(decarboxylating) (PPND2), EC 1.3.1.13
   Nicotinamide adenine dinucleotide phosphate + Prephenate => 3-(4-hydroxyphenyl)pyruvate + Carbon dioxide + Nicotinamide adenine dinucleotide phosphate - reduced  (cytosol)
   Genes: SPAR28_RS09815

Genes: 760769.3.1334_15.peg, SPAR28_RS09815, 760769.3.1513_21.peg, 760769.3.24_18.peg